One subsystem of Automatically generated from KEGG database (eljungqvist/eciGEL), a genome-scale metabolic model of an organism or community that the file does not name: 3 reactions and 2 genes.

reaction | equation | compartment | EC | gene rule | PMID
rxn07681 | CoA + 3-Oxo-OPC8-CoA → Acetyl-CoA + OPC6-CoA | cytosol | 2.3.1.16 | IB49_07135 or IB49_05740 | -
rxn07685 | CoA + 3-Oxo-OPC6-CoA → Acetyl-CoA + OPC4-CoA | cytosol | 2.3.1.16 | IB49_07135 or IB49_05740 | -
rxn07689 | CoA + 3-Oxo-OPC4-CoA → Acetyl-CoA + 4 H+ + (+)-7-Isojasmonic acid CoA | cytosol | 2.3.1.16 | IB49_07135 or IB49_05740 | -

Subsystem: alpha-Linolenic acid metabolism